KBase model GCF_000008625.1: beta-Alanine metabolism
Organism: Aquifex aeolicus VF5
3 reactions and 3 genes.
The model file names no subsystems; reactions are grouped by the subsystem or pathway that their identifiers have in BiGG, VMH, KEGG or MetaCyc, so a group may be only a fragment of its pathway.

reaction | equation | compartment | EC | gene rule | PMID
L-aspartate 1-carboxy-lyase (beta-alanine-forming) | L-Aspartate + H+ → CO2 + beta-Alanine | cytosol | 4.1.1.11, 4.1.1.15 | aq_476 | -
3-aminopropanal:NAD+ oxidoreductase | NADH + 2 H+ + beta-Alanine ⇌ H2O + NAD + 3-Aminopropanal | cytosol | 1.2.1.-, 1.2.1.19, 1.2.1.3 | aq_186 | -
(R)-Pantoate:beta-alanine ligase (AMP-forming) | ATP + beta-Alanine + Pantoate → PPi + AMP + 2 H+ + PAN | cytosol | 6.3.2.1 | aq_2132 | -

Genes: aq_476, aq_186, aq_2132